A KEGG organism pathway
Organism: Microbacterium sp. PAMC 28756 (Prokaryotes > Bacteria > Actinomycetota > Microbacterium)
The steps and any description are KEGG's general ones. This genome's genes are matched to them by orthology.

[Reactions]
2-Oxo-3-hydroxy-4-phosphobutanoate <=> O-Phospho-4-hydroxy-L-threonine. O-Phospho-4-hydroxy-L-threonine + 2-Oxoglutarate <=> 2-Oxo-3-hydroxy-4-phosphobutanoate + L-Glutamate (R05085, EC 2.6.1.52). Catalysed by phosphoserine aminotransferase: AXH82_01470.
Pyridoxine phosphate => Pyridoxal phosphate. Pyridoxine phosphate + Oxygen <=> Hydrogen peroxide + Pyridoxal phosphate (R00278, EC 1.4.3.5). Catalysed by pyridoxamine 5'-phosphate oxidase: AXH82_15730.
D-Ribose 5-phosphate + D-Glyceraldehyde 3-phosphate + L-Glutamine => Pyridoxal phosphate. D-Ribose 5-phosphate + D-Glyceraldehyde 3-phosphate + L-Glutamine <=> Pyridoxal phosphate + L-Glutamate + 3 H2O + Orthophosphate (R10089, EC 4.3.3.6). Catalysed by pyridoxal 5'-phosphate synthase pdxS subunit: AXH82_15160; pyridoxal 5'-phosphate synthase pdxT subunit: AXH82_15155.
O-Phospho-4-hydroxy-L-threonine => 4-Hydroxy-L-threonine. O-Phospho-4-hydroxy-L-threonine + H2O <=> 4-Hydroxy-L-threonine + Orthophosphate (R05086, EC 4.2.3.1). Catalysed by threonine synthase: AXH82_09850.
Pyridoxal => Pyridoxal phosphate. ATP + Pyridoxal <=> ADP + Pyridoxal phosphate (R00174, EC 2.7.1.35). Catalysed by pyridoxine kinase: AXH82_15170.
Pyridoxine <=> Pyridoxal. Pyridoxine + Oxygen <=> Pyridoxal + Hydrogen peroxide (R01711, EC 1.4.3.5). Catalysed by pyridoxamine 5'-phosphate oxidase: AXH82_15730.
Pyridoxine => Pyridoxine phosphate. ATP + Pyridoxine <=> ADP + Pyridoxine phosphate (R01909, EC 2.7.1.35). Catalysed by pyridoxine kinase: AXH82_15170.
Pyridoxamine phosphate => Pyridoxal phosphate. Pyridoxamine phosphate + H2O + Oxygen <=> Pyridoxal phosphate + Ammonia + Hydrogen peroxide (R00277, EC 1.4.3.5). Catalysed by pyridoxamine 5'-phosphate oxidase: AXH82_15730.
Pyridoxamine <=> Pyridoxal. Pyridoxamine + H2O + Oxygen <=> Pyridoxal + Ammonia + Hydrogen peroxide (R01710, EC 1.4.3.5). Catalysed by pyridoxamine 5'-phosphate oxidase: AXH82_15730.
Pyridoxamine => Pyridoxamine phosphate. ATP + Pyridoxamine <=> ADP + Pyridoxamine phosphate (R02493, EC 2.7.1.35). Catalysed by pyridoxine kinase: AXH82_15170.

The pathway described above: Vitamin B6 metabolism - Microbacterium sp. PAMC 28756
KEGG pathway mip00750
Class: Metabolism > Metabolism of cofactors and vitamins

[Modules complete in this genome]
Pyridoxal phosphate biosynthesis, R5P + glyceraldehyde-3P + glutamine => pyridoxal-P (M00916)
